One subsystem of Saccharomyces cerevisiae-M-839.6428285154557 (SandraCastilloPriego/CarveFungi), a genome-scale metabolic model of Saccharomyces cerevisiae: 3 reactions and 1 gene.
The model file names no subsystems; reactions are grouped by the subsystem or pathway that their identifiers have in BiGG, VMH, KEGG or MetaCyc, so a group may be only a fragment of its pathway.

1. carbonate hydro-lyase (carbon-dioxide-forming) (4.2.1.1)
   carbon dioxide + water <=> H+ + hydrogencarbonate  (cytosol)
   Genes: NP_014362.3
   KEGG R10092

2. carbonate hydro-lyase (carbon-dioxide-forming) (4.2.1.1)
   carbon dioxide + water <=> H+ + hydrogencarbonate  (mitochondrion)
   KEGG R10092

3. carbonate hydro-lyase (carbon-dioxide-forming) (4.2.1.1)
   carbon dioxide + water <=> H+ + hydrogencarbonate  (nucleus)
   Genes: NP_014362.3
   KEGG R10092

Subsystem: Nitrogen metabolism